iAN840m (opencobra/cobratoolbox): Purine metabolism
Organism: an organism or community that the file does not name
11 reactions and 9 genes.

1. 1 (5' Phosphoribosyl) 5 amino 4 imidazolecarboxamide:pyrophosphate phosphoribosyltransferase (APTx1), EC 2.4.2.7
   5 Amino 1 5 Phospho D ribosyl imidazole 4 carboxamide + Diphosphate_HO7P2 <-> 5 Amino 4 imidazolecarboxyamide + 5 Phospho alpha D ribose 1 diphosphate  (cytosol)
   Genes: (apt1) or (apt2)

2. ATP:GTP 3' pyrophosphotransferase (RELA), EC 2.7.6.5
   ATP_C10H12N5O13P3 + GTP_C10H12N5O14P3 -> AMP_C10H12N5O7P + Guanosine 5 triphosphate 3 diphosphate + H_H  (cytosol)
   Genes: relA

3. Guanosine 3' diphosphate 5' triphosphate 5' phosphohydrolase (PPX), EC 3.6.1.11, 3.6.1.40
   Guanosine 5 triphosphate 3 diphosphate + H2O_H2O <-> Guanosine 3 5 bis diphosphate + Phosphate_HO4P  (cytosol)
   Genes: (gppA) or (ppx)

4. Guanosine 3',5' bis(diphosphate) 3' pyrophosphohydrolase (SPOT), EC 3.1.7.2
   GDP_C10H12N5O11P2 + Diphosphate_HO7P2 <-> Guanosine 3 5 bis diphosphate + H2O_H2O  (cytosol)
   Genes: spoT

5. 2',3' Cyclic AMP 3' nucleotidohydrolase (CPDB), EC 3.1.4.16
   2 3 Cyclic AMP + H2O_H2O -> 3 AMP + H_H  (cytosol)
   Genes: cpdB

6. 2',3' Cyclic AMP 3' nucleotidohydrolase (CPDBx1), EC 3.1.4.16
   2 3 Cyclic CMP + H2O_H2O -> 3 GMP + H_H  (cytosol)
   Genes: cpdB

7. 2',3' Cyclic UMP 3' nucleotidohydrolase (CPDBx2), EC 3.1.4.16
   2 3 Cyclic UMP + H2O_H2O -> 3 UMP + H_H  (cytosol)
   Genes: cpdB

8. 2',3' Cyclic CMP 3' nucleotidohydrolase (CPDBx3), EC 3.1.4.16
   2 3 Cyclic CMP + H2O_H2O -> 3 CMP + H_H  (cytosol)
   Genes: cpdB

9. ADPribose_ribophosphohydrolase (YPO0664), EC 3.6.1.13
   ADP ribose + H2O_H2O -> AMP_C10H12N5O7P + alpha D Ribose 5 phosphate  (cytosol)
   Genes: nudF

10. Adenosine 3',5' phosphate 5' nucleotidohydrolase (YPO2696), EC 3.1.4.17
   cAMP_C10H11N5O6P + H2O_H2O -> AMP_C10H12N5O7P  (cytosol)
   Genes: YP2500

11. Guanosine 3',5' cyclic phosphate 5' nucleotidohydrolase (YPO269x1), EC 3.1.4.17
   3 5 Cyclic GMP + H2O_H2O -> GMP_C10H12N5O8P  (cytosol)
   Genes: YP2500